beta-Alanine metabolism in Salmonella enterica subsp. enterica serovar Typhimurium str. LT2
Subsystem of Salmonella_enterica_subsp._enterica_serovar_Typhimurium_str._LT2_SEED_model (yw595/SEED), a genome-scale metabolic model of Salmonella enterica subsp. enterica serovar Typhimurium str. LT2. It holds 3 reactions and 3 genes.
The model file names no subsystems; reactions are grouped by the subsystem or pathway that their identifiers have in BiGG, VMH, KEGG or MetaCyc, so a group may be only a fragment of its pathway.

1. 3-Oxopropanoate:NAD+ oxidoreductase (decarboxylating,, EC 1.2.1.18
   NAD + CoA + 3-Oxopropanoate ⇌ NADH + CO2 + Acetyl-CoA  (cytosol)
   Genes: peg.4650

2. L-Aspartate 1-carboxy-lyase, EC 4.1.1.15
   L-Aspartate + H+ → CO2 + beta-Alanine  (cytosol)
   Genes: peg.190

3. (R)-Pantoate:beta-alanine ligase (AMP-forming), EC 6.3.2.1
   ATP + beta-Alanine + Pantoate → PPi + AMP + PAN  (cytosol)
   Genes: peg.191